A KEGG organism pathway
Organism: Alteromonas macleodii Black Sea 11 (Prokaryotes > Bacteria > other Gammaproteobacteria > Alteromonas)
Genes are placed on KEGG's reference pathway by orthology. The organism may not use every step.

Reactions:
  Phosphatidylcholine <=> Arachidonate. Phosphatidylcholine + H2O <=> 1-Acyl-sn-glycero-3-phosphocholine + Arachidonate (R01317, EC 3.1.1.4). Catalysed by phospholipase A1/A2: AMBLS11_12780; TAG lipase / steryl ester hydrolase / phospholipase A2 / LPA acyltransferase: AMBLS11_11655.
  Leukotriene A4 => Leukotriene B4. Leukotriene A4 + H2O <=> Leukotriene B4 (R03057, EC 3.3.2.6). Catalysed by leukotriene-A4 hydrolase: AMBLS11_03925.

This pathway is Arachidonic acid metabolism - Alteromonas macleodii Black Sea 11.
KEGG pathway amk00590
Class: Metabolism > Lipid metabolism
